Transport [er, g] in Saccharomyces cerevisiae S288C
Subsystem of Model Exported from COBRA Toolbox (hongzhonglu/yeast_GEM_multi_omics_analysis), a genome-scale metabolic model of Saccharomyces cerevisiae S288C. It holds 40 reactions.

reaction | equation | compartment | EC | gene rule | PMID
ceramide-2' (sphinganine:n-C24:0OH) transport | ceramide-2' (C24) (s_0487) <=> ceramide-2' (C24) (s_0488) | cytoplasm | - | - | -
ceramide-2' (sphinganine:n-C26:0OH) transport | ceramide-2' (C26) (s_0490) <=> ceramide-2' (C26) (s_0491) | cytoplasm | - | - | -
ceramide-3 (Phytosphingosine:n-C24:0OH) transport | ceramide-3 (C24) (s_0493) <=> ceramide-3 (C24) (s_0494) | cytoplasm | - | - | -
ceramide-3 (Phytosphingosine:n-C26:0OH) transport | ceramide-3 (C26) (s_0496) <=> ceramide-3 (C26) (s_0497) | cytoplasm | - | - | -
ceramide transport | ceramide-1 (C24) (s_0476) <=> ceramide-1 (C24) (s_0475) | cytoplasm | - | - | -
ceramide transport | ceramide-2 (C24) (s_0482) <=> ceramide-2 (C24) (s_0481) | cytoplasm | - | - | -
ceramide transport | ceramide-4 (C24) (s_0500) <=> ceramide-4 (C24) (s_0499) | cytoplasm | - | - | -
ceramide transport | ceramide-1 (C26) (s_0479) <=> ceramide-1 (C26) (s_0478) | cytoplasm | - | - | -
ceramide transport | ceramide-2 (C26) (s_0485) <=> ceramide-2 (C26) (s_0484) | cytoplasm | - | - | -
ceramide transport | ceramide-4 (C26) (s_0503) <=> ceramide-4 (C26) (s_0502) | cytoplasm | - | - | -
IPC transport | inositol-P-ceramide A (C24) (s_0895) <=> inositol-P-ceramide A (C24) (s_0894) | cytoplasm | - | - | -
IPC transport | inositol-P-ceramide B (C24) (s_0901) <=> inositol-P-ceramide B (C24) (s_0900) | cytoplasm | - | - | -
IPC transport | inositol-P-ceramide B' (C24) (s_0907) <=> inositol-P-ceramide B' (C24) (s_0906) | cytoplasm | - | - | -
IPC transport | inositol-P-ceramide C (C24) (s_0913) <=> inositol-P-ceramide C (C24) (s_0912) | cytoplasm | - | - | -
IPC transport | inositol-P-ceramide D (C24) (s_0919) <=> inositol-P-ceramide D (C24) (s_0918) | cytoplasm | - | - | -
IPC transport | inositol-P-ceramide A (C26) (s_0898) <=> inositol-P-ceramide A (C26) (s_0897) | cytoplasm | - | - | -
IPC transport | inositol-P-ceramide B (C26) (s_0904) <=> inositol-P-ceramide B (C26) (s_0903) | cytoplasm | - | - | -
IPC transport | inositol-P-ceramide B' (C26) (s_0910) <=> inositol-P-ceramide B' (C26) (s_0909) | cytoplasm | - | - | -
IPC transport | inositol-P-ceramide C (C26) (s_0916) <=> inositol-P-ceramide C (C26) (s_0915) | cytoplasm | - | - | -
IPC transport | inositol-P-ceramide D (C26) (s_0922) <=> inositol-P-ceramide D (C26) (s_0921) | cytoplasm | - | - | -
M(IP)2C transport | inositol phosphomannosylinositol phosphoceramide A (C24) (s_0862) <=> inositol phosphomannosylinositol phosphoceramide A (C24) (s_0861) | cytoplasm | - | - | -
M(IP)2C transport | inositol phosphomannosylinositol phosphoceramide B (C24) (s_0868) <=> inositol phosphomannosylinositol phosphoceramide B (C24) (s_0867) | cytoplasm | - | - | -
M(IP)2C transport | inositol phosphomannosylinositol phosphoceramide B' (C24) (s_0874) <=> inositol phosphomannosylinositol phosphoceramide B' (C24) (s_0873) | cytoplasm | - | - | -
M(IP)2C transport | inositol phosphomannosylinositol phosphoceramide C (C24) (s_0880) <=> inositol phosphomannosylinositol phosphoceramide C (C24) (s_0879) | cytoplasm | - | - | -
M(IP)2C transport | inositol phosphomannosylinositol phosphoceramide D (C24) (s_0886) <=> inositol phosphomannosylinositol phosphoceramide D (C24) (s_0885) | cytoplasm | - | - | -
M(IP)2C transport | inositol phosphomannosylinositol phosphoceramide A (C26) (s_0865) <=> inositol phosphomannosylinositol phosphoceramide A (C26) (s_0864) | cytoplasm | - | - | -
M(IP)2C transport | inositol phosphomannosylinositol phosphoceramide B (C26) (s_0871) <=> inositol phosphomannosylinositol phosphoceramide B (C26) (s_0870) | cytoplasm | - | - | -
M(IP)2C transport | inositol phosphomannosylinositol phosphoceramide B' (C26) (s_0877) <=> inositol phosphomannosylinositol phosphoceramide B' (C26) (s_0876) | cytoplasm | - | - | -
M(IP)2C transport | inositol phosphomannosylinositol phosphoceramide C (C26) (s_0883) <=> inositol phosphomannosylinositol phosphoceramide C (C26) (s_0882) | cytoplasm | - | - | -
M(IP)2C transport | inositol phosphomannosylinositol phosphoceramide D (C26) (s_0889) <=> inositol phosphomannosylinositol phosphoceramide D (C26) (s_0888) | cytoplasm | - | - | -
MIPC transport | mannosylinositol phosphorylceramide A (C24) (s_1117) <=> mannosylinositol phosphorylceramide A (C24) (s_1116) | cytoplasm | - | - | -
MIPC transport | mannosylinositol phosphorylceramide B (C24) (s_1123) <=> mannosylinositol phosphorylceramide B (C24) (s_1122) | cytoplasm | - | - | -
MIPC transport | mannosylinositol phosphorylceramide B' (C24) (s_1129) <=> mannosylinositol phosphorylceramide B' (C24) (s_1128) | cytoplasm | - | - | -
MIPC transport | mannosylinositol phosphorylceramide C (C24) (s_1135) <=> mannosylinositol phosphorylceramide C (C24) (s_1134) | cytoplasm | - | - | -
MIPC transport | mannosylinositol phosphorylceramide D (C24) (s_1141) <=> mannosylinositol phosphorylceramide D (C24) (s_1140) | cytoplasm | - | - | -
MIPC transport | mannosylinositol phosphorylceramide A (C26) (s_1120) <=> mannosylinositol phosphorylceramide A (C26) (s_1119) | cytoplasm | - | - | -
MIPC transport | mannosylinositol phosphorylceramide B (C26) (s_1126) <=> mannosylinositol phosphorylceramide B (C26) (s_1125) | cytoplasm | - | - | -
MIPC transport | mannosylinositol phosphorylceramide B' (C26) (s_1132) <=> mannosylinositol phosphorylceramide B' (C26) (s_1131) | cytoplasm | - | - | -
MIPC transport | mannosylinositol phosphorylceramide C (C26) (s_1138) <=> mannosylinositol phosphorylceramide C (C26) (s_1137) | cytoplasm | - | - | -
MIPC transport | mannosylinositol phosphorylceramide D (C26) (s_1144) <=> mannosylinositol phosphorylceramide D (C26) (s_1143) | cytoplasm | - | - | -